Propanoate metabolism in Lawsonia intracellularis (strain PHE/MN1-00)
Subsystem of Path2Models BMID000000141400, a genome-scale metabolic model of Lawsonia intracellularis (strain PHE/MN1-00). It holds 4 reactions and 3 genes.
The model assigns no subsystems; reactions are grouped by the KEGG pathway of their KEGG reaction, so a group may be only a fragment of its pathway. Arrows are two-way because the pipeline did not curate directions.

1. Acetyl-CoA:carbon-dioxide ligase (ADP-forming) (MNXR358_i), EC 6.4.1.2
   H(+) + malonyl-CoA(5-) + ADP + phosphate <=> acetyl-CoA(4-) + ATP + bicarbonate  (intracellular)
   Genes: LI0489

2. ATP:propanoate phosphotransferase (MNXR4375_i), EC 2.7.2.1, 2.7.2.15
   ATP + propionate <=> propanoyl phosphate + ADP  (intracellular)
   Genes: LI0280

3. propanoyl-CoA:phosphate propanoyltransferase (MNXR4501_i), EC 2.3.1.8, 2.3.1.n10
   CoA + propanoyl phosphate <=> propionyl-CoA(4-) + phosphate  (intracellular)
   Genes: LI0279

4. Propan-2-ol:NADP+ oxidoreductase (MNXR643_i), EC 1.1.1.2, 1.1.1.80
   H(+) + acetone + NADPH <=> propan-2-ol + NADP(+)  (intracellular)

Genes: LI0489, LI0279, LI0280